Pathway: Ribosome - Campylobacter jejuni subsp. doylei 269.97
KEGG pathway cjd03010
Organism: Campylobacter jejuni subsp. doylei 269.97 (Prokaryotes > Bacteria > Campylobacterota > Campylobacter)
Derived from the reference map by orthology, which does not show that the pathway is active here.
Class: Genetic Information Processing > Translation

[Genes]
rrsA (JJD26997_0032): 16S ribosomal RNA [K01977]
rrsB (JJD26997_1275): 16S ribosomal RNA [K01977]
rrsC (JJD26997_1524): 16S ribosomal RNA [K01977]
rrlG (JJD26997_0040): 23S ribosomal RNA [K01980]
rrlH (JJD26997_1264): 23S ribosomal RNA [K01980]
rrlC (JJD26997_1520): 23S ribosomal RNA [K01980]
rrfE (JJD26997_0041): 5S ribosomal RNA [K01985]
rrfF (JJD26997_1263): 5S ribosomal RNA [K01985]
rrfC (JJD26997_1519): 5S ribosomal RNA [K01985]
rpsA (JJD26997_0920): ribosomal protein S1 [K02945]
rpsB (JJD26997_0547): ribosomal protein S2 [K02967]
rpsC (JJD26997_2075): ribosomal protein S3 [K02982]
rpsD (JJD26997_1947): ribosomal protein S4 [K02986]
rpsE (JJD26997_2064): ribosomal protein S5 [K02988]
rpsF (JJD26997_0653): ribosomal protein S6 [K02990]
rpsG (JJD26997_1443): ribosomal protein S7 [K02992]
rpsH (JJD26997_2067): ribosomal protein S8 [K02994]
rpsI (JJD26997_1826): ribosomal protein S9 [K02996]
rpsJ (JJD26997_2082): ribosomal protein S10 [K02946]
rpsK (JJD26997_1946): ribosomal protein S11 [K02948]
rpsL (JJD26997_1444): ribosomal protein S12 [K02950]
rpsM (JJD26997_1945): ribosomal protein S13/S18 [K02952]
rpsN (JJD26997_2068): ribosomal protein S14 [K02954]
rpsO (JJD26997_1029): ribosomal protein S15 [K02956]
rpsP (JJD26997_1296): ribosomal protein S16 [K02959]
rpsQ (JJD26997_2072): ribosomal protein S17 [K02961]
rpsR (JJD26997_0651): ribosomal protein S18 [K02963]
rpsS (JJD26997_2077): ribosomal protein S19 [K02965]
rpsT (JJD26997_1965): ribosomal protein S20 [K02968]
rpsU (JJD26997_1587): ribosomal protein S21 [K02970]
rplA (JJD26997_1459): ribosomal protein L1 [K02863]
rplB (JJD26997_2078): ribosomal protein L2 [K02886]
rplC (JJD26997_2081): ribosomal protein L3 [K02906]
rplD (JJD26997_2080): ribosomal protein L4 [K02926]
rplE (JJD26997_2069): ribosomal protein L5 [K02931]
rplF (JJD26997_2066): ribosomal protein L6 [K02933]
rplI (JJD26997_1335): ribosomal protein L9 [K02939]
rplJ (JJD26997_1458): ribosomal protein L10 [K02864]
rplK (JJD26997_1460): ribosomal protein L11 [K02867]
rplL (JJD26997_1457): ribosomal protein L7/L12 [K02935]
rplM (JJD26997_1827): ribosomal protein L13 [K02871]
rplN (JJD26997_2071): ribosomal protein L14 [K02874]
rplO (JJD26997_2063): ribosomal protein L15 [K02876]
rplP (JJD26997_2074): ribosomal protein L16 [K02878]
rplQ (JJD26997_1949): ribosomal protein L17 [K02879]
rplR (JJD26997_2065): ribosomal protein L18 [K02881]
rplS (JJD26997_1292): ribosomal protein L19 [K02884]
rplT (JJD26997_0242): ribosomal protein L20 [K02887]
rplU (JJD26997_0098): ribosomal protein L21 [K02888]
rplV (JJD26997_2076): ribosomal protein L22 [K02890]
rplW (JJD26997_2079): ribosomal protein L23 [K02892]
rplX (JJD26997_2070): ribosomal protein L24 [K02895]
rplY (JJD26997_1654): ribosomal protein L25 [K02897]
rpmA (JJD26997_0099): ribosomal protein L27 [K02899]
rpmB (JJD26997_1489): ribosomal protein L28 [K02902]
rpmC (JJD26997_2073): ribosomal protein L29 [K02904]
rpmE (JJD26997_0170): ribosomal protein L31 [K02909]
rpmF (JJD26997_1628): ribosomal protein L32 [K02911]
rpmG (JJD26997_1464): ribosomal protein L33 [K02913]
rpmH (JJD26997_0820): ribosomal protein L34 [K02914]
rpmI (JJD26997_0241): ribosomal protein L35 [K02916]
